One subsystem of Path2Models BMID000000140869, a genome-scale metabolic model of Mycobacterium marinum (strain ATCC BAA-535 / M): 5 reactions and 10 genes.
The model assigns no subsystems; reactions are grouped by the KEGG pathway of their KEGG reaction, so a group may be only a fragment of its pathway. Arrows are two-way because the pipeline did not curate directions.

1. 2,5-dioxopentanoate:NADP+ 5-oxidoreductase, EC 1.2.1.-, 1.2.1.26, 1.2.1.3
   H2O + NADP(+) + 2,5-dioxopentanoate <-> 2 H(+) + 2-oxoglutarate + NADPH  (intracellular)
   Genes: MMAR_0359 or MMAR_0472 or MMAR_0780 or MMAR_1240 or MMAR_4912 or MMAR_4928
   KEGG R00264

2. L-gulono-1,4-lactone:oxygen 2-oxidoreductase, EC 1.1.3.24, 1.1.3.8
   dioxygen + L-gulono-1,4-lactone <-> hydrogen peroxide + L-xylo-hex-3-ulono-1,4-lactone  (intracellular)
   Genes: MMAR_2648
   KEGG R03184

3. R00647, EC 1.1.3.8
   H(+) + ascorbate <-> L-xylo-hex-3-ulono-1,4-lactone  (intracellular)
   Genes: MMAR_2648
   KEGG R00647

4. UDP-glucose:NAD+ 6-oxidoreductase, EC 1.1.1.22
   H2O + UDP-D-glucose(2-) + 2 NAD(+) <-> 3 H(+) + 2 NADH(2-) + UDP-alpha-D-glucuronate(3-)  (intracellular)
   Genes: MMAR_0603 or MetaCyc_GJOB_604_MONOMER or MetaCyc_GJOB_2324_MONOMER
   KEGG R00286

5. D-Glucuronolactone:NAD+ oxidoreductase, EC 1.2.1.3
   3 H(+) + NADH(2-) + D-glucarate <-> D-glucurono-6,3-lactone + 2 H2O + NAD(+)  (intracellular)
   Genes: MMAR_0359 or MMAR_0472 or MMAR_0780 or MMAR_1240 or MMAR_4912 or MMAR_4928
   KEGG R02957

Genes: MMAR_0603, MetaCyc_GJOB_604_MONOMER, MetaCyc_GJOB_2324_MONOMER, MMAR_0359, MMAR_0472, MMAR_0780, MMAR_1240, MMAR_4912, MMAR_4928, MMAR_2648

Subsystem: Ascorbate and aldarate metabolism